# Cardiolipin Biosynthesis CL(a-13:0/i-20:0/a-17:0/i-17:0) (SMP0047901, PW048807)

Organism: Homo sapiens
Category: Disease

## Summary
Cardiolipin (CL) is an important component of the inner mitochondrial membrane where it constitutes about 20% of the total lipid composition. It is essential for the optimal function of numerous enzymes that are involved in mitochondrial energy metabolism. (Wikipedia) Cardiolipin biosynthesis occurs mainly in the mitochondria, but there also exists an alternative synthesis route for CDP-diacylglycerol that takes place in the endoplasmic reticulum. This second route may supplement this pathway. All membrane-localized enzymes are coloured dark green in the image. First, dihydroxyacetone phosphate (or glycerone phosphate) from glycolysis is used by the cytosolic enzyme glycerol-3-phosphate dehydrogenase [NAD(+)] to synthesize sn-glycerol 3-phosphate. Second, the mitochondrial outer membrane enzyme glycerol-3-phosphate acyltransferase esterifies an acyl-group to the sn-1 position of sn-glycerol 3-phosphate to form 1-acyl-sn-glycerol 3-phosphate (lysophosphatidic acid or LPA). Third, the enzyme 1-acyl-sn-glycerol-3-phosphate acyltransferase converts LPA into phosphatidic acid (PA or 1,2-diacyl-sn-glycerol 3-phosphate) by esterifying an acyl-group to the sn-2 position of the glycerol backbone. PA is then transferred to the inner mitochondrial membrane to continue cardiolipin synthesis. Fourth, magnesium-dependent phosphatidate cytidylyltransferase catalyzes the conversion of PA into CDP-diacylglycerol. Fifth, CDP-diacylglycerol--glycerol-3-phosphate 3-phosphatidyltransferase synthesizes phosphatidylglycerophosphate (PGP). Sixth, phosphatidylglycerophosphatase and protein-tyrosine phosphatase dephosphorylates PGP to form phosphatidylglycerol (PG). Last, cardiolipin synthase catalyzes the synthesis of cardiolipin by transferring a phosphatidyl group from a second CDP-diacylglycerol to PG. It requires a divalent metal cation cofactor. Newly synthesized cardiolipins undergo remodeling, a process carried out by the enzyme tafazzin. A mutated tafazzin gene disrupts this post-synthetic remodeling and causes Barth syndrome (BTHS), an X-linked human disease (PMID: 16973164). BTHS patients seem to lack acyl specificity and consequently, many potential cardiolipin species can exist (PMID: 16226238).

## Steps
1. NADH + Dihydroxyacetone phosphate + Hydrogen Ion => NAD + Glycerol 3-phosphate; catalyst: Glycerol-3-phosphate dehydrogenase [NAD(+)], cytoplasmic (GPD1)
2. Anteisotridecanoyl-CoA + Glycerol 3-phosphate => Coenzyme A + LPA(a-13:0/0:0); catalyst: Glycerol-3-phosphate acyltransferase 1, mitochondrial (GPAM)
3. LPA(a-13:0/0:0) + Isoeicosanoyl-CoA => Coenzyme A + PA(a-13:0/i-20:0); catalyst: 1-acyl-sn-glycerol-3-phosphate acyltransferase epsilon (AGPAT5)
4. Cytidine triphosphate + PA(a-13:0/i-20:0) => CDP-DG(a-13:0/i-20:0) + Pyrophosphate; catalyst: Phosphatidate cytidylyltransferase 2 (CDS2); EC 2.7.7.41
5. CDP-DG(a-13:0/i-20:0) + Glycerol 3-phosphate => Cytidine monophosphate + PGP(a-13:0/i-20:0); catalyst: CDP-diacylglycerol--glycerol-3-phosphate 3-phosphatidyltransferase, mitochondrial (PGS1); EC 2.7.8.5
6. Water + PGP(a-13:0/i-20:0) => PG(a-13:0/i-20:0) + Phosphate; catalyst: Phosphatidylglycerophosphatase and protein-tyrosine phosphatase 1 (PTPMT1)
7. PG(a-13:0/i-20:0) + CDP-DG(a-17:0/i-17:0) => Cytidine monophosphate + CL(a-13:0/i-20:0/a-17:0/i-17:0); catalyst: Cardiolipin synthase (CRLS1)

## Linked pathways
Glycolysis via Dihydroxyacetone phosphate

## Proteins
Phosphatidate cytidylyltransferase 2 (CDS2, O95674); Cardiolipin synthase (CRLS1, Q9UJA2); CDP-diacylglycerol--glycerol-3-phosphate 3-phosphatidyltransferase, mitochondrial (PGS1, Q32NB8); Glycerol-3-phosphate acyltransferase 1, mitochondrial (GPAM, Q9HCL2); Glycerol-3-phosphate dehydrogenase [NAD(+)], cytoplasmic (GPD1, P21695); Phosphatidylglycerophosphatase and protein-tyrosine phosphatase 1 (PTPMT1, Q8WUK0); 1-acyl-sn-glycerol-3-phosphate acyltransferase epsilon (AGPAT5, Q9NUQ2)

## Metabolites
Anteisotridecanoyl-CoA; CDP-DG(a-13:0/i-20:0); CDP-DG(a-17:0/i-17:0); CL(a-13:0/i-20:0/a-17:0/i-17:0); Coenzyme A; Cytidine monophosphate; Cytidine triphosphate; Dihydroxyacetone phosphate; Glycerol 3-phosphate; Hydrogen Ion; Isoeicosanoyl-CoA; LPA(a-13:0/0:0); NAD; NADH; PA(a-13:0/i-20:0); PG(a-13:0/i-20:0); PGP(a-13:0/i-20:0); Phosphate; Pyrophosphate; Water

## References
PMID 16678169, PMID 21173190, PMID 22409430, PMID 18238778, PMID 16460752, PMID 24549054, PMID 7772607, PMID 14702039, PMID 17974005